JX_bin_12_pep (JianfengLiu1/Biohydrogen_GEMs_iMeta): Metabolite Repair
Organism: an organism or community that the file does not name
6 reactions and 1 gene.
The model file names no subsystems; reactions are grouped by the subsystem or pathway that their identifiers have in BiGG, VMH, KEGG or MetaCyc, so a group may be only a fragment of its pathway.

reaction | equation | compartment | EC | gene rule | PMID
NADHHR: NADH hydratase | H2O + NADH → (R)-NADHX | cytosol | - | none (spontaneous) | -
NADHXE: NADHX epimerase | Adenosine 5'-(3-{5-[(2S)-5-carbamoyl-2-hydroxy-3,4-dihydropyridin-1-yl]-5-deoxy-?-D-ribofuranosyl} dihydrogen diphosphate) ⇌ (R)-NADHX | cytosol | - | JX_bin_12_GM001547 | -
NADHXD: NADHX dehydratase | ADP + Adenosine 5'-(3-{5-[(2S)-5-carbamoyl-2-hydroxy-3,4-dihydropyridin-1-yl]-5-deoxy-?-D-ribofuranosyl} dihydrogen diphosphate) → AMP + H+ + NADH + Phosphate | cytosol | - | JX_bin_12_GM001547 | -
NADPHHR: NADPH hydratase | H2O + NADPH → (R)-NADPHX | cytosol | - | none (spontaneous) | -
NADPHXE: NADPHX epimerase | (R)-NADPHX ⇌ (S)-NADPHX | cytosol | - | JX_bin_12_GM001547 | -
NADPHXD: NADPHX dehydratase | ADP + (S)-NADPHX → AMP + H+ + NADPH + Phosphate | cytosol | - | JX_bin_12_GM001547 | -